One subsystem of Model Exported from COBRA Toolbox (hongzhonglu/yeast_GEM_multi_omics_analysis), a genome-scale metabolic model of Saccharomyces cerevisiae S288C: 6 reactions and 2 genes.

reaction | equation | compartment | EC | gene rule | PMID
catalase | 2 hydrogen peroxide => 2 H2O + oxygen | cytoplasm | - | CTT1 | -
formate dehydrogenase | formate + NAD => CO2 + NADH | cytoplasm | - | FDH1 | -
2-phosphoglycolate phosphohydrolase | H2O + 2-phosphoglycolate => phosphate + glycolate | cytoplasm | - | - | -
3-oxalomalate glyoxylate-lyase (oxaloacetate-forming) | 3-oxalomalate(3-) <=> glyoxylate + oxaloacetate | cytoplasm | - | - | -
seed:rxn00681 | CoA + H+ + 2-hydroxyglutarate <=> glyoxylate + H2O + propionyl-CoA | cytoplasm | - | - | -
malate/beta-methylmalate synthase | glyoxylate + H2O + propionyl-CoA => CoA + H+ + (2R,3S)-3-methylmalate | cytoplasm | - | - | -

Subsystem: Glyoxylate and dicarboxylate metabolism